bin21.fa_assembly.RAST.mdl (vicru93/Community-scale-metabolic-modelling-in-AD), a genome-scale metabolic model of an organism or community that the file does not name: subsystems with one or two reactions
The model file names no subsystems; reactions are grouped by the subsystem or pathway that their identifiers have in BiGG, VMH, KEGG or MetaCyc, so a group may be only a fragment of its pathway.

D-arabinose degradation II
1. D-arabinose aldose-ketose-isomerase (rxn01152_c0), EC 5.3.1.3
   D-Arabinose <-> D-Ribulose  (cytosol)
   Genes: bin21.fa_assembly.RAST.CDS.609

Cysteine Metabolism
1. O3-acetyl-L-serine:thiosulfate 2-amino-2-carboxyethyltransferase (reducing, L-cysteine-forming) (rxn05733_c0), EC 2.5.1.49, 2.5.1.47
   H2S2O3 + O-Acetyl-L-serine + trdrd -> Acetate + H+ + Sulfite + L-Cysteine + trdox  (cytosol)
   Genes: bin21.fa_assembly.RAST.CDS.368_mRNA and bin21.fa_assembly.RAST.CDS.94_mRNA and bin21.fa_assembly.RAST.CDS.368 and bin21.fa_assembly.RAST.CDS.94
2. Adenosine 3',5'-bisphosphate 3'-phosphohydrolase (rxn00137_c0), EC 3.1.3.7
   H2O + Adenosine 3-5-bisphosphate -> Phosphate + AMP  (cytosol)
   Genes: bin21.fa_assembly.RAST.CDS.2181 and bin21.fa_assembly.RAST.CDS.2181_mRNA and bin21.fa_assembly.RAST.CDS.2153_mRNA and bin21.fa_assembly.RAST.CDS.2153

Taurine and hypotaurine metabolism
1. ATP:acetate phosphotransferase (rxn00225_c0), EC 2.7.2.1, 2.7.2.15
   ATP + Acetate <-> ADP + Acetylphosphate  (cytosol)
   Genes: bin21.fa_assembly.RAST.CDS.1032 and bin21.fa_assembly.RAST.CDS.1032_mRNA
2. acetyl-CoA:phosphate acetyltransferase (rxn00173_c0), EC 2.3.1.8
   Phosphate + Acetyl-CoA <-> CoA + Acetylphosphate  (cytosol)
   Genes: bin21.fa_assembly.RAST.CDS.1030 and bin21.fa_assembly.RAST.CDS.1030_mRNA

2-deoxy-D-glucose 6-phosphate degradation
1. 2-deoxy-D-gluconate 3-dehydrogenase (rxn02842_c0), EC 1.1.1.125
   NAD + 2-Deoxy-D-gluconate <-> NADH + H+ + 3-Dehydro-2-deoxy-D-gluconate  (cytosol)
   Genes: bin21.fa_assembly.RAST.CDS.1475

spermine and spermidine degradation I
1. Spermidine acetyltransferase (rxn09264_c0), EC 2.3.1.57
   Acetyl-CoA + Spermidine -> CoA + H+ + N1-Acetylspermidine  (cytosol)
   Genes: bin21.fa_assembly.RAST.CDS.378_mRNA and bin21.fa_assembly.RAST.CDS.378

Inositol phosphate metabolism
1. 1D-myo-Inositol 1-phosphate phosphohydrolase (rxn00881_c0), EC 3.1.3.25
   H2O + Inositol 1-phosphate -> Phosphate + L-Inositol  (cytosol)
   Genes: bin21.fa_assembly.RAST.CDS.775 and bin21.fa_assembly.RAST.CDS.775_mRNA
2. 1D-myo-Inositol 4-phosphate phosphohydrolase (rxn00882_c0), EC 3.1.3.25
   H2O + Inositol 4-phosphate -> Phosphate + L-Inositol  (cytosol)
   Genes: bin21.fa_assembly.RAST.CDS.775 and bin21.fa_assembly.RAST.CDS.775_mRNA

Phenylalanine metabolism
1. acetaldehyde:NAD+ oxidoreductase (CoA-acetylating) (rxn00171_c0), EC 1.2.1.10
   NAD + CoA + Acetaldehyde <-> NADH + Acetyl-CoA + H+  (cytosol)
   Genes: bin21.fa_assembly.RAST.CDS.1388_mRNA and bin21.fa_assembly.RAST.CDS.1388
2. L-Phenylalanine:2-oxoglutarate aminotransferase (rxn00493_c0), EC 2.6.1.58, 2.6.1.9, 2.6.1.57, 2.6.1.5, 2.6.1.1
   2-Oxoglutarate + L-Phenylalanine <-> L-Glutamate + Phenylpyruvate  (cytosol)
   Genes: bin21.fa_assembly.RAST.CDS.2091 or bin21.fa_assembly.RAST.CDS.2091 or (bin21.fa_assembly.RAST.CDS.1260 and bin21.fa_assembly.RAST.CDS.1260_mRNA) or (bin21.fa_assembly.RAST.CDS.864_mRNA and bin21.fa_assembly.RAST.CDS.864)

Cyanoamino acid metabolism
1. (5-Glutamyl)-peptide:amino-acid 5-glutamyltransferase (rxn02791_c0), EC 2.3.2.2
   L-Glutamate + L-3-Cyanoalanine <-> H2O + gamma-Glutamyl-beta-cyanoalanine  (cytosol)
   Genes: bin21.fa_assembly.RAST.CDS.1392

Steroid hormone biosynthesis
1. Estrone 3-sulfate sulfohydrolase (rxn02798_c0), EC 3.1.6.1, 3.1.6.2
   H2O + Estrone 3-sulfate <-> Sulfate + H+ + Estrone  (cytosol)
   Genes: bin21.fa_assembly.RAST.CDS.2012 and bin21.fa_assembly.RAST.CDS.1999_mRNA and bin21.fa_assembly.RAST.CDS.2021 and bin21.fa_assembly.RAST.CDS.2001 and bin21.fa_assembly.RAST.CDS.1999 and bin21.fa_assembly.RAST.CDS.2012_mRNA and bin21.fa_assembly.RAST.CDS.2001_mRNA and bin21.fa_assembly.RAST.CDS.2021_mRNA

L-lysine biosynthesis I
1. L-Aspartate-4-semialdehyde hydro-lyase (adding pyruvate and cyclizing) (rxn01644_c0), EC 4.2.1.52
   Pyruvate + L-Aspartate4-semialdehyde -> 2 H2O + H+ + Dihydrodipicolinate  (cytosol)
   Genes: bin21.fa_assembly.RAST.CDS.1100 and bin21.fa_assembly.RAST.CDS.1100_mRNA

superpathway of phospholipid biosynthesis I (bacteria)
1. acyl-CoA:sn-glycerol-3-phosphate 1-O-acyltransferase (rxn10204_c0), EC 2.3.1.15
   Glycerol-3-phosphate + strcoa -> CoA + 1-octadecanoyl-sn-glycerol 3-phosphate  (cytosol)
   Genes: bin21.fa_assembly.RAST.CDS.1129 and bin21.fa_assembly.RAST.CDS.1129_mRNA

Carbon fixation in photosynthetic organisms
1. Sedoheptulose 1,7-bisphosphate D-glyceraldehyde-3-phosphate-lyase (rxn01334_c0), EC 4.1.2.-, 4.1.2.13
   Sedoheptulose 1,7-bisphosphate <-> Glycerone-phosphate + D-Erythrose4-phosphate  (cytosol)
   Genes: bin21.fa_assembly.RAST.CDS.1190_mRNA and bin21.fa_assembly.RAST.CDS.701_mRNA and bin21.fa_assembly.RAST.CDS.1190 and bin21.fa_assembly.RAST.CDS.701
2. D-Fructose 6-phosphate:D-glyceraldehyde-3-phosphate glycolaldehyde transferase (rxn00785_c0), EC 2.2.1.1
   D-fructose-6-phosphate + Glyceraldehyde3-phosphate <-> D-Xylulose5-phosphate + D-Erythrose4-phosphate  (cytosol)
   Genes: bin21.fa_assembly.RAST.CDS.229 and bin21.fa_assembly.RAST.CDS.229_mRNA

Purine and Pyrimidine Biosynthesis
1. guanylate kinase (GMP:dATP) (rxn09562_c0)
   H+ + dATP + GMP <-> GDP + dADP  (cytosol)
   Genes: bin21.fa_assembly.RAST.CDS.241_mRNA and bin21.fa_assembly.RAST.CDS.241

Lipoic acid metabolism
1. ATP:lipoate adenylyltransferase (rxn07584_c0), EC 2.7.7.63
   ATP + Lipoate -> PPi + Lipoyl-AMP  (cytosol)
   Genes: bin21.fa_assembly.RAST.CDS.360 and bin21.fa_assembly.RAST.CDS.420_mRNA and bin21.fa_assembly.RAST.CDS.360_mRNA and bin21.fa_assembly.RAST.CDS.420
2. ATP:lipoate adenylyltransferase (rxn15699_c0), EC 2.7.7.63
   ATP + (R)-Lipoic acid -> PPi + Lipoyl-AMP  (cytosol)
   Genes: bin21.fa_assembly.RAST.CDS.360 and bin21.fa_assembly.RAST.CDS.420_mRNA and bin21.fa_assembly.RAST.CDS.360_mRNA and bin21.fa_assembly.RAST.CDS.420

Murein Biosynthesis
1. murein D,D-carboxypeptidase (murein5p4p) (periplasm) (rxn08893_c0), EC 3.4.16.4
   H2O + two linked disacharide pentapeptide and tetrapeptide murein units (uncrosslinked, middle of chain) <-> D-Alanine + two linked disacharide tetrapeptide murein units (uncrosslinked, middle of chain)  (cytosol)
   Genes: bin21.fa_assembly.RAST.CDS.945 and bin21.fa_assembly.RAST.CDS.945_mRNA
2. murein D,D-carboxypeptidase (murein5px4p) (periplasm) (rxn08890_c0), EC 3.4.16.4
   H2O + two disacharide linked murein units, pentapeptide crosslinked tetrapeptide (A2pm->D-ala) (middle of chain) <-> D-Alanine + two disacharide linked murein units, tetrapeptide corsslinked tetrapeptide (A2pm->D-ala) (middle of chain)  (cytosol)
   Genes: bin21.fa_assembly.RAST.CDS.945 and bin21.fa_assembly.RAST.CDS.945_mRNA

superoxide radicals degradation
1. Superoxide:superoxide oxidoreductase (rxn00206_c0), EC 1.15.1.1
   O2 + H2O2 -> 2 H+ + 2 O2-  (cytosol)
   Genes: bin21.fa_assembly.RAST.CDS.926_mRNA and bin21.fa_assembly.RAST.CDS.926

choline-O-sulfate degradation
1. Choline sulfate sulfohydrolase (rxn00756_c0), EC 3.1.6.6
   H2O + Choline sulfate -> Sulfate + H+ + Choline  (cytosol)
   Genes: bin21.fa_assembly.RAST.CDS.2006 and bin21.fa_assembly.RAST.CDS.2006_mRNA

Citric Acid Cycle
1. fumarate reductase (rxn08527_c0), EC 1.3.99.1
   Fumarate + Menaquinol 8 <-> Succinate + Menaquinone 8  (cytosol)
   Genes: bin21.fa_assembly.RAST.CDS.891_mRNA and bin21.fa_assembly.RAST.CDS.370_mRNA and bin21.fa_assembly.RAST.CDS.892_mRNA and bin21.fa_assembly.RAST.CDS.370 and bin21.fa_assembly.RAST.CDS.892 and bin21.fa_assembly.RAST.CDS.891
2. fumarate reductase (rxn08528_c0), EC 1.3.99.1
   Fumarate + 2-Demethylmenaquinol 8 <-> Succinate + 2-Demethylmenaquinone 8  (cytosol)
   Genes: bin21.fa_assembly.RAST.CDS.891_mRNA and bin21.fa_assembly.RAST.CDS.370_mRNA and bin21.fa_assembly.RAST.CDS.892_mRNA and bin21.fa_assembly.RAST.CDS.370 and bin21.fa_assembly.RAST.CDS.892 and bin21.fa_assembly.RAST.CDS.891

Respiration
1. polyphosphate kinase (rxn09176_c0), EC 2.7.4.1
   ATP + Phosphate <-> ADP + PPi  (cytosol)
   Genes: bin21.fa_assembly.RAST.CDS.831 and bin21.fa_assembly.RAST.CDS.991_mRNA and bin21.fa_assembly.RAST.CDS.991 and bin21.fa_assembly.RAST.CDS.831_mRNA
2. polyphosphate kinase (rxn00104_c0), EC 2.7.4.1
   ATP + PPi + H+ <-> ADP + Triphosphate  (cytosol)
   Genes: bin21.fa_assembly.RAST.CDS.831 and bin21.fa_assembly.RAST.CDS.991_mRNA and bin21.fa_assembly.RAST.CDS.991 and bin21.fa_assembly.RAST.CDS.831_mRNA

rubber biosynthesis
1. Farnesyl diphosphate:Isopentenyl diphosphate farnesyl cistransferase (rxn03843_c0), EC 2.5.1.-
   Isopentenyldiphosphate + Farnesyldiphosphate -> PPi + H+ + trans,trans,cis-Geranylgeranyl diphosphate  (cytosol)
   Genes: bin21.fa_assembly.RAST.CDS.67 and bin21.fa_assembly.RAST.CDS.67_mRNA

Tryptophan metabolism
1. L-tryptophan indole-lyase (deaminating; pyruvate-forming) (rxn00473_c0), EC 4.1.99.1
   H2O + L-Tryptophan -> NH3 + Pyruvate + indol  (cytosol)
   Genes: bin21.fa_assembly.RAST.CDS.1219 and bin21.fa_assembly.RAST.CDS.145 and bin21.fa_assembly.RAST.CDS.1219_mRNA and bin21.fa_assembly.RAST.CDS.145_mRNA
2. rxn02989 (rxn02989_c0)
   2-Amino-3-carboxymuconate semialdehyde -> H2O + Quinolinate  (cytosol)

Butanoate metabolism
1. rxn02527 (rxn02527_c0), EC 1.1.1.-
   NADH + H+ + Butanal -> NAD + n-Butanol  (cytosol)
   Genes: bin21.fa_assembly.RAST.CDS.646_mRNA and bin21.fa_assembly.RAST.CDS.646 and bin21.fa_assembly.RAST.CDS.1289_mRNA and bin21.fa_assembly.RAST.CDS.1289
2. Acetoacetate:CoA ligase (AMP-forming) (rxn00988_c0), EC 6.2.1.16
   ATP + CoA + Acetoacetate -> PPi + AMP + H+ + Acetoacetyl-CoA  (cytosol)
   Genes: bin21.fa_assembly.RAST.CDS.602_mRNA and bin21.fa_assembly.RAST.CDS.1391 and bin21.fa_assembly.RAST.CDS.1871 and bin21.fa_assembly.RAST.CDS.276 and bin21.fa_assembly.RAST.CDS.613_mRNA and bin21.fa_assembly.RAST.CDS.613 and bin21.fa_assembly.RAST.CDS.763 and bin21.fa_assembly.RAST.CDS.602 and bin21.fa_assembly.RAST.CDS.763_mRNA and bin21.fa_assembly.RAST.CDS.1871_mRNA and bin21.fa_assembly.RAST.CDS.1391_mRNA and bin21.fa_assembly.RAST.CDS.276_mRNA

Fatty acid activation
1. fatty-acid--CoA ligase (hexadecenoate), peroxisomal (rxn09450_c0)
   ATP + CoA + hexadecenoate -> PPi + AMP + Hexadecenoyl-CoA  (cytosol)
   Genes: bin21.fa_assembly.RAST.CDS.602_mRNA and bin21.fa_assembly.RAST.CDS.1391 and bin21.fa_assembly.RAST.CDS.1871 and bin21.fa_assembly.RAST.CDS.276 and bin21.fa_assembly.RAST.CDS.613_mRNA and bin21.fa_assembly.RAST.CDS.613 and bin21.fa_assembly.RAST.CDS.763 and bin21.fa_assembly.RAST.CDS.602 and bin21.fa_assembly.RAST.CDS.763_mRNA and bin21.fa_assembly.RAST.CDS.1871_mRNA and bin21.fa_assembly.RAST.CDS.1391_mRNA and bin21.fa_assembly.RAST.CDS.276_mRNA
2. fatty-acid--CoA ligase (octadecenoate) (rxn09448_c0)
   ATP + CoA + octadecenoate -> PPi + AMP + Octadecenoyl-CoA  (cytosol)
   Genes: bin21.fa_assembly.RAST.CDS.602_mRNA and bin21.fa_assembly.RAST.CDS.1391 and bin21.fa_assembly.RAST.CDS.1871 and bin21.fa_assembly.RAST.CDS.276 and bin21.fa_assembly.RAST.CDS.613_mRNA and bin21.fa_assembly.RAST.CDS.613 and bin21.fa_assembly.RAST.CDS.763 and bin21.fa_assembly.RAST.CDS.602 and bin21.fa_assembly.RAST.CDS.763_mRNA and bin21.fa_assembly.RAST.CDS.1871_mRNA and bin21.fa_assembly.RAST.CDS.1391_mRNA and bin21.fa_assembly.RAST.CDS.276_mRNA

heterolactic fermentation
1. rxn11040 (rxn11040_c0), EC 1.1.1.44, 1.1.1.343
   NAD + 6-Phospho-D-gluconate -> NADH + CO2 + D-Ribulose5-phosphate  (cytosol)
   Genes: bin21.fa_assembly.RAST.CDS.1600 and bin21.fa_assembly.RAST.CDS.1600_mRNA

Tyrosine metabolism
1. 4-fumarylacetoacetate fumarylhydrolase (rxn00993_c0), EC 3.7.1.2
   H+ + Fumarate + Acetoacetate <-> H2O + Fumarylacetoacetate  (cytosol)
   Genes: bin21.fa_assembly.RAST.CDS.203_mRNA and bin21.fa_assembly.RAST.CDS.203

Methionine Metabolism
1. L-methionine:thioredoxin-disulfide S-oxidoreductase [L-methionine (R)-S-oxide-forming] (rxn07439_c0), EC 1.8.4.14
   H2O + L-Methionine + trdox <-> trdrd + L-Methionine (R)-S-oxide  (cytosol)
   Genes: bin21.fa_assembly.RAST.CDS.1158 and bin21.fa_assembly.RAST.CDS.1158_mRNA

aerobic respiration I (cytochrome c)
1. dihydronicotinamide adenine dinucleotide-coenzyme Q reductase (rxn08975_c0), EC 1.6.5.3, 1.6.5.9, 1.6.5.2
   NADH + H+ + Ubiquinone-8 -> NAD + Ubiquinol-8  (cytosol)
   Genes: bin21.fa_assembly.RAST.CDS.1574 and bin21.fa_assembly.RAST.CDS.1574_mRNA
2. fumarate reductase complex (i.e. FRD, involved in anaerobic respiration, repressed in aerobic respiration) (rxn09272_c0), EC 1.3.99.1, 1.3.5.1
   Succinate + Ubiquinone-8 -> Fumarate + Ubiquinol-8  (cytosol)
   Genes: bin21.fa_assembly.RAST.CDS.891_mRNA and bin21.fa_assembly.RAST.CDS.370_mRNA and bin21.fa_assembly.RAST.CDS.892_mRNA and bin21.fa_assembly.RAST.CDS.893_mRNA and bin21.fa_assembly.RAST.CDS.370 and bin21.fa_assembly.RAST.CDS.892 and bin21.fa_assembly.RAST.CDS.891 and bin21.fa_assembly.RAST.CDS.893

acetoin degradation
1. acetyl-CoA:acetoin O-acetyltransferase (rxn09953_c0), EC 2.3.1.190
   NAD + CoA + ACTN <-> NADH + Acetyl-CoA + H+ + Acetaldehyde  (cytosol)
   Genes: bin21.fa_assembly.RAST.CDS.677

Sulfur metabolism
1. adenosine 3',5'-bisphosphate,sulfite:oxidized-thioredoxin oxidoreductase (3'-phosphoadenosine-5'-phosphosulfate -forming) (rxn05239_c0), EC 1.8.4.8
   3-phosphoadenylylsulfate + trdrd -> Adenosine 3-5-bisphosphate + H+ + Sulfite + trdox  (cytosol)
   Genes: bin21.fa_assembly.RAST.CDS.1925 and bin21.fa_assembly.RAST.CDS.2176 and bin21.fa_assembly.RAST.CDS.1248 and bin21.fa_assembly.RAST.CDS.1196

hydrogen oxidation III (anaerobic, NADP)
1. hydrogen:NADP+ oxidoreductase (rxn07200_c0), EC 1.12.1.3
   NADP + H2 -> NADPH + H+  (cytosol)
   Genes: bin21.fa_assembly.RAST.CDS.2105 and bin21.fa_assembly.RAST.CDS.2107

beta-Alanine metabolism
1. L-aspartate 1-carboxy-lyase (beta-alanine-forming) (rxn00346_c0), EC 4.1.1.15, 4.1.1.11
   L-Aspartate + H+ -> CO2 + beta-Alanine  (cytosol)
   Genes: bin21.fa_assembly.RAST.CDS.1809 and bin21.fa_assembly.RAST.CDS.1809_mRNA
2. (R)-Pantoate:beta-alanine ligase (AMP-forming) (rxn01791_c0), EC 6.3.2.1
   ATP + beta-Alanine + Pantoate -> PPi + AMP + 2 H+ + PAN  (cytosol)
   Genes: bin21.fa_assembly.RAST.CDS.1810_mRNA and bin21.fa_assembly.RAST.CDS.1810

long-chain fatty acid activation
1. acyl-coenzyme A ligase (rxn09449_c0), EC 6.2.1.3
   ATP + CoA + ocdca -> PPi + AMP + H+ + strcoa  (cytosol)
   Genes: bin21.fa_assembly.RAST.CDS.602_mRNA and bin21.fa_assembly.RAST.CDS.1391 and bin21.fa_assembly.RAST.CDS.1871 and bin21.fa_assembly.RAST.CDS.276 and bin21.fa_assembly.RAST.CDS.613_mRNA and bin21.fa_assembly.RAST.CDS.613 and bin21.fa_assembly.RAST.CDS.763 and bin21.fa_assembly.RAST.CDS.602 and bin21.fa_assembly.RAST.CDS.763_mRNA and bin21.fa_assembly.RAST.CDS.1871_mRNA and bin21.fa_assembly.RAST.CDS.1391_mRNA and bin21.fa_assembly.RAST.CDS.276_mRNA
2. acyl-coenzyme A ligase (rxn05736_c0), EC 6.2.1.3
   ATP + CoA + Myristic acid -> PPi + AMP + H+ + Myristoyl-CoA  (cytosol)
   Genes: bin21.fa_assembly.RAST.CDS.602_mRNA and bin21.fa_assembly.RAST.CDS.1391 and bin21.fa_assembly.RAST.CDS.1871 and bin21.fa_assembly.RAST.CDS.276 and bin21.fa_assembly.RAST.CDS.613_mRNA and bin21.fa_assembly.RAST.CDS.613 and bin21.fa_assembly.RAST.CDS.763 and bin21.fa_assembly.RAST.CDS.602 and bin21.fa_assembly.RAST.CDS.763_mRNA and bin21.fa_assembly.RAST.CDS.1871_mRNA and bin21.fa_assembly.RAST.CDS.1391_mRNA and bin21.fa_assembly.RAST.CDS.276_mRNA

Carbon fixation pathways in prokaryotes
1. Succinate:(acceptor) oxidoreductase (rxn00288_c0), EC 1.3.99.1
   FAD + Succinate + H+ -> Fumarate + FADH2  (cytosol)
   Genes: bin21.fa_assembly.RAST.CDS.891_mRNA and bin21.fa_assembly.RAST.CDS.370_mRNA and bin21.fa_assembly.RAST.CDS.892_mRNA and bin21.fa_assembly.RAST.CDS.370 and bin21.fa_assembly.RAST.CDS.892 and bin21.fa_assembly.RAST.CDS.891

Glycerolipid metabolism
1. glycerol:NAD+ 2-oxidoreductase (rxn00762_c0), EC 1.1.1.6
   NADH + H+ + Glycerone -> NAD + Glycerol  (cytosol)
2. Glycerol:NAD+ oxidoreductase (rxn00763_c0), EC 1.1.1.72, 1.1.1.21, 1.1.1.1, 1.1.1.-
   NAD + Glycerol <-> NADH + H+ + D-Glyceraldehyde  (cytosol)
   Genes: bin21.fa_assembly.RAST.CDS.1388_mRNA and bin21.fa_assembly.RAST.CDS.1388

Caprolactam degradation
1. epsilon-Caprolactone lactonohydrolase (rxn02663_c0), EC 3.1.1.-, 3.1.1.17
   H2O + 2-Oxepanone <-> H+ + 6-Hydroxyhexanoate  (cytosol)
   Genes: bin21.fa_assembly.RAST.CDS.1624 and bin21.fa_assembly.RAST.CDS.1624_mRNA

trehalose biosynthesis I
1. UDPglucose:D-glucose-6-phosphate 1-alpha-D-glucosyltransferase (rxn00605_c0), EC 2.4.1.15
   UDP-glucose + D-glucose-6-phosphate <-> UDP + Trehalose 6-phosphate  (cytosol)
   Genes: bin21.fa_assembly.RAST.CDS.1681

Nucleotide Metabolism
1. adenylate kinase (Inorganic triphosphate) (rxn10052_c0)
   AMP + Triphosphate <-> ADP + PPi  (cytosol)
   Genes: bin21.fa_assembly.RAST.CDS.923_mRNA and bin21.fa_assembly.RAST.CDS.923

Aminobenzoate degradation
1. 4-Nitrophenyl phosphate phosphohydrolase (rxn02166_c0), EC 3.1.3.2, 3.1.3.41, 3.1.3.1
   H2O + 4-Nitrophenyl phosphate -> Phosphate + PNP  (cytosol)
   Genes: bin21.fa_assembly.RAST.CDS.2215 and bin21.fa_assembly.RAST.CDS.625_mRNA and bin21.fa_assembly.RAST.CDS.625 and bin21.fa_assembly.RAST.CDS.958_mRNA and bin21.fa_assembly.RAST.CDS.958

9-decynoate biosynthesis
1. acyl-[acyl-carrier-protein] synthetase  (n-C10:0) (rxn08021_c0), EC 6.2.1.20
   ATP + Decanoate + ACP -> PPi + AMP + H+ + Decanoyl-ACP  (cytosol)
   Genes: bin21.fa_assembly.RAST.CDS.619 and bin21.fa_assembly.RAST.CDS.619_mRNA

Cofactor and Prosthetic Group Metabolism
1. hydrogen peroxide reductase (thioredoxin) (rxn09296_c0), EC 1.11.1.-
   H2O2 + trdrd -> 2 H2O + trdox  (cytosol)
   Genes: bin21.fa_assembly.RAST.CDS.98_mRNA and bin21.fa_assembly.RAST.CDS.98

sedoheptulose bisphosphate bypass
1. ATP:Sedoheptulose 7-phosphate 1-phosphotransferase (rxn01343_c0), EC 2.7.1.11
   ATP + Sedoheptulose7-phosphate -> ADP + H+ + Sedoheptulose 1,7-bisphosphate  (cytosol)
   Genes: bin21.fa_assembly.RAST.CDS.1656 and bin21.fa_assembly.RAST.CDS.1656_mRNA and bin21.fa_assembly.RAST.CDS.622 and bin21.fa_assembly.RAST.CDS.622_mRNA

pentose phosphate pathway (oxidative branch) I
1. D-glucose-6-phosphate:NADP+ 1-oxidoreductase (rxn00604_c0), EC 1.1.1.363, 1.1.1.49
   NADP + D-glucose-6-phosphate -> NADPH + H+ + 6-phospho-D-glucono-1-5-lactone  (cytosol)
   Genes: bin21.fa_assembly.RAST.CDS.868 and bin21.fa_assembly.RAST.CDS.868_mRNA

Sphingolipid metabolism
1. Palmitoyl-CoA:L-serine C-palmitoyltransferase (decarboxylating) (rxn00948_c0), EC 2.3.1.50
   L-Serine + H+ + Palmitoyl-CoA -> CoA + CO2 + 3-Dehydrosphinganine  (cytosol)
   Genes: bin21.fa_assembly.RAST.CDS.2145_mRNA and bin21.fa_assembly.RAST.CDS.2145

pyruvate fermentation to acetate and lactate I
1. pyruvate:NAD+ 2-oxidoreductase (CoA-acetylating) (rxn00154_c0), EC 1.2.1.-, 1.2.4.1, 2.3.1.12, 1.8.1.4
   NAD + CoA + Pyruvate -> NADH + CO2 + Acetyl-CoA  (cytosol)
   Genes: bin21.fa_assembly.RAST.CDS.676 and bin21.fa_assembly.RAST.CDS.1666_mRNA and bin21.fa_assembly.RAST.CDS.416_mRNA and bin21.fa_assembly.RAST.CDS.419 and bin21.fa_assembly.RAST.CDS.418_mRNA and bin21.fa_assembly.RAST.CDS.1666 and bin21.fa_assembly.RAST.CDS.418 and bin21.fa_assembly.RAST.CDS.676_mRNA and bin21.fa_assembly.RAST.CDS.417_mRNA and bin21.fa_assembly.RAST.CDS.416 and bin21.fa_assembly.RAST.CDS.417

superpathway of branched chain amino acid biosynthesis
1. (R)-2,3-Dihydroxy-3-methylbutanoate:NADP+ oxidoreductase (isomerizing) (rxn15466_c0), EC 1.1.1.86
   NADP + (2R)-2,3-dihydroxy-3-methylbutanoate <-> NADPH + H+ + (2S)-2-hydroxy-2-methyl-3-oxobutanoate  (cytosol)
   Genes: bin21.fa_assembly.RAST.CDS.122_mRNA and bin21.fa_assembly.RAST.CDS.122

Transport, Mitochondrial
1. iron (II) transport via diffusion (extracellular to periplasm) (rxn08475_c0)
   Fe2+ [cytosol] <-> Fe2+ [extracellular space]
   Genes: bin21.fa_assembly.RAST.CDS.2136

ATP biosynthesis
1. F(1)-ATPase (rxn08173_c0), EC 3.6.3.14, 7.1.2.2
   ADP [cytosol] + Phosphate [cytosol] + 4 H+ [extracellular space] <-> H2O [cytosol] + ATP [cytosol] + 3 H+ [cytosol]
   Genes: bin21.fa_assembly.RAST.CDS.1463_mRNA and bin21.fa_assembly.RAST.CDS.1711_mRNA and bin21.fa_assembly.RAST.CDS.1465_mRNA and bin21.fa_assembly.RAST.CDS.1462_mRNA and bin21.fa_assembly.RAST.CDS.1460_mRNA and bin21.fa_assembly.RAST.CDS.1462 and bin21.fa_assembly.RAST.CDS.1459 and bin21.fa_assembly.RAST.CDS.1460 and bin21.fa_assembly.RAST.CDS.1466 and bin21.fa_assembly.RAST.CDS.1711 and bin21.fa_assembly.RAST.CDS.1459_mRNA and bin21.fa_assembly.RAST.CDS.1465 and bin21.fa_assembly.RAST.CDS.1466_mRNA and bin21.fa_assembly.RAST.CDS.1463

methylerythritol phosphate pathway I
1. [c0] (rxn43581_c0), EC 1.17.7.3
   H2O + 1-Hydroxy-2-methyl-2-butenyl 4-diphosphate + Oxidized-flavodoxins <-> 2 H+ + 2-C-methyl-D-erythritol2-4-cyclodiphosphate + Reduced-flavodoxins  (cytosol)
   Genes: bin21.fa_assembly.RAST.CDS.1105_mRNA and bin21.fa_assembly.RAST.CDS.1105

superpathway of fucose and rhamnose degradation
1. RXN0-5298 (rxn26305_c0), EC 5.1.3.29, 5.1.3.-
   6-deoxy-alpha-L-galactopyranose <-> 6-deoxy-beta-L-galactopyranose  (cytosol)
   Genes: bin21.fa_assembly.RAST.CDS.610 and bin21.fa_assembly.RAST.CDS.610_mRNA

lipoate biosynthesis and incorporation III (Bacillus)
1. octanoyl:GcvH transferase (rxn23336_c0), EC 2.3.1.181
   Octanoyl-ACP + Gcv-H <-> H+ + ACP + N(6)-octanoyl-L-lysine residue  (cytosol)
   Genes: bin21.fa_assembly.RAST.CDS.2098_mRNA and bin21.fa_assembly.RAST.CDS.2098

thioredoxin pathway
1. NADPH-thioredoxin reductase (rxn27318_c0), EC 1.8.1.9
   NADP + Red-Thioredoxin <-> NADPH + H+ + Ox-Thioredoxin  (cytosol)
   Genes: bin21.fa_assembly.RAST.CDS.2043 and bin21.fa_assembly.RAST.CDS.2043_mRNA

tetrahydromethanopterin biosynthesis
1. [c0] (rxn46822_c0)
   (1S)-1-(4-aminophenyl)-1,4-anhydro-5-O-phosphonato-D-ribitol + [1-(2-amino-7-methyl-4-oxo-7,8-dihydro-3H-pteridin-6-yl)]ethyl diphosphate -> PPi + [1-(2-amino-7-methyl-4-oxo-7,8-dihydro-3H-pteridin-6-yl)]ethyl-4-(beta-D-ribofuranosyl)aminobenzene 5'-phosphate  (cytosol)
   Genes: bin21.fa_assembly.RAST.CDS.422_mRNA and bin21.fa_assembly.RAST.CDS.422

glycogen degradation I
1. maltodextrin phosphorylase (rxn26127_c0), EC 2.4.1.1
   Phosphate + Maltotetraose <-> Glucose-1-phosphate + Amylotriose  (cytosol)
   Genes: bin21.fa_assembly.RAST.CDS.91 and bin21.fa_assembly.RAST.CDS.91_mRNA

thiazole component of thiamine diphosphate biosynthesis I
1. cysteine:[ThiI sulfur-carrier protein]-L-cysteine sulfurtransferase desulfurase (rxn45692_c0)
   L-Cysteine + Sulfur-Carrier-Proteins-ThiI -> L-Alanine + C15812  (cytosol)
   Genes: bin21.fa_assembly.RAST.CDS.1300

Nucleotide Salvage Pathway
1. ATP aminohydrolase (rxn00064_c0), EC 3.5.4.18
   H2O + ATP + H+ -> NH3 + ITP  (cytosol)

aminopropanol phosphate biosynthesis II
1. L-2-amino-3-oxobutanoate decarboxylation (spontaneous) (rxn02666_c0)
   H+ + L-2-Amino-acetoacetate -> CO2 + Aminoacetone  (cytosol)

L-lysine degradation VII
1. RXN-8243 (rxn24718_c0)
   H2O2 + 2-Oxo-6-aminocaproate -> H2O + CO2 + 5-Aminopentanoate  (cytosol)

superpathway of (Kdo)2-lipid A biosynthesis
1. D-arabinose-5-phosphate aldose-ketose-isomerase (rxn01117_c0), EC 5.3.1.13
   D-Ribulose5-phosphate -> D-Arabinose5-phosphate  (cytosol)

Teichoic acid biosynthesis
1. trans-hexaprenyltranstransferase (rxn03891_c0), EC 2.5.1.30, 2.5.1.-
   all-trans-Hexaprenyl diphosphate + Isopentenyldiphosphate -> PPi + H+ + all-trans-Heptaprenyl diphosphate  (cytosol)

glycine betaine biosynthesis IV (from glycine)
1. S-adenosyl-L-methionine:N,N-dimethylglycine N-methyltransferase (rxn05011_c0), EC 2.1.1.-, 2.1.1.162, 2.1.1.161, 2.1.1.157
   S-Adenosyl-homocysteine + H+ + BET -> S-Adenosyl-L-methionine + Dimethylglycine  (cytosol)
2. S-adenosyl-L-methionine:sarcosine N-methyltransferase (rxn05010_c0), EC 2.1.1.156, 2.1.1.-, 2.1.1.162, 2.1.1.157
   Dimethylglycine + S-Adenosyl-homocysteine + H+ -> Sarcosine + S-Adenosyl-L-methionine  (cytosol)

ophiobolin F biosynthesis
1. geranylgeranyl-diphosphate:isopentenyl-diphosphate transtransferase (rxn05287_c0), EC 2.5.1.81
   Isopentenyldiphosphate + Geranylgeranyl diphosphate -> pendp + PPi + H+  (cytosol)